D-Amino acid metabolism - Salinibacterium sp. UTAS2018
KEGG pathway sala00470
Organism: Salinibacterium sp. UTAS2018 (Prokaryotes > Bacteria > Actinomycetota > Salinibacterium)
Derived from the reference map by orthology, which does not show that the pathway is active here.
Only part of this genome's gene assignments is listed here.
Class: Metabolism > Metabolism of other amino acids

Reactions:
D-Arginine => D-Ornithine. D-Arginine + H2O <=> D-Ornithine + Urea (R02458, EC 3.5.3.10). Catalysed by guanidinobutyrase / D-arginase: speB (ESZ53_09130).
L-Alanine <=> D-Alanine (R00401, EC 5.1.1.1). Catalysed by alanine racemase: alr (ESZ53_07000).
D-Alanine => D-Alanyl-D-alanine. ATP + 2 D-Alanine <=> ADP + Orthophosphate + D-Alanyl-D-alanine (R01150, EC 6.3.2.4). Catalysed by D-alanine-D-alanine ligase: ESZ53_05115, ESZ53_09560.
D-Glutamine => D-Glutamate. D-Glutamine + H2O <=> D-Glutamate + Ammonia (R01579, EC 3.5.1.2). Catalysed by phosphoribosylformylglycinamidine synthase subunit PurQ / glutaminase: purQ (ESZ53_08400).
D-Glutamate => UDP-N-acetylmuramoyl-L-alanyl-D-glutamate. ATP + UDP-N-acetylmuramoyl-L-alanine + D-Glutamate <=> ADP + Orthophosphate + UDP-N-acetylmuramoyl-L-alanyl-D-glutamate (R02783, EC 6.3.2.9). Catalysed by UDP-N-acetylmuramoylalanine--D-glutamate ligase: ESZ53_02025.
L-Glutamate <=> D-Glutamate (R00260, EC 5.1.1.3). Catalysed by glutamate racemase: ESZ53_13995.
D-Phenylalanine => Phenylpyruvate. D-Phenylalanine + H2O + Quinone <=> Phenylpyruvate + Ammonia + Hydroquinone (R01374, EC 1.4.5.1). Catalysed by D-amino-acid dehydrogenase: ESZ53_08605.
LL-2,6-Diaminoheptanedioate <=> meso-2,6-Diaminoheptanedioate (R02735, EC 5.1.1.7). Catalysed by diaminopimelate epimerase: ESZ53_00175.
meso-2,6-Diaminoheptanedioate => L-Lysine. meso-2,6-Diaminoheptanedioate <=> L-Lysine + CO2 (R00451, EC 4.1.1.20). Catalysed by diaminopimelate decarboxylase: lysA (ESZ53_00890).
